Cardiolipin Biosynthesis CL(8:0/15:0/i-22:0/a-25:0) (SMP0311103, PW316760)

Organism: Mus musculus
Category: Metabolite Pathway / Metabolic
Propagated by homology from PW233708

Summary
Cardiolipin (CL) is an important component of the inner mitochondrial membrane where it constitutes about 20% of the total lipid composition. It is essential for the optimal function of numerous enzymes that are involved in mitochondrial energy metabolism (Wikipedia). Cardiolipin biosynthesis occurs mainly in the mitochondria, but there also exists an alternative synthesis route for CDP-diacylglycerol that takes place in the endoplasmic reticulum. This second route may supplement this pathway. All membrane-localized enzymes are coloured dark green in the image. First, dihydroxyacetone phosphate (or glycerone phosphate) from glycolysis is used by the cytosolic enzyme glycerol-3-phosphate dehydrogenase [NAD(+)] to synthesize sn-glycerol 3-phosphate. Second, the mitochondrial outer membrane enzyme glycerol-3-phosphate acyltransferase esterifies an acyl-group to the sn-1 position of sn-glycerol 3-phosphate to form 1-acyl-sn-glycerol 3-phosphate (lysophosphatidic acid or LPA). Third, the enzyme 1-acyl-sn-glycerol-3-phosphate acyltransferase converts LPA into phosphatidic acid (PA or 1,2-diacyl-sn-glycerol 3-phosphate) by esterifying an acyl-group to the sn-2 position of the glycerol backbone. PA is then transferred to the inner mitochondrial membrane to continue cardiolipin synthesis. Fourth, magnesium-dependent phosphatidate cytidylyltransferase catalyzes the conversion of PA into CDP-diacylglycerol. Fifth, CDP-diacylglycerol--glycerol-3-phosphate 3-phosphatidyltransferase synthesizes phosphatidylglycerophosphate (PGP). Sixth, phosphatidylglycerophosphatase and protein-tyrosine phosphatase dephosphorylates PGP to form phosphatidylglycerol (PG). Last, cardiolipin synthase catalyzes the synthesis of cardiolipin by transferring a phosphatidyl group from a second CDP-diacylglycerol to PG. It requires a divalent metal cation cofactor.

Proteins
Glycerol-3-phosphate dehydrogenase [NAD(+)], cytoplasmic (Gpd1, P13707); Glycerol-3-phosphate dehydrogenase [NAD(+)], cytoplasmic (Gpd1, Q5DTS5); 1-Acyl-sn-glycerol-3-phosphate acyltransferase epsilon (Agpat5, Q9D1E8); 1-acyl-sn-glycerol-3-phosphate acyltransferase epsilon (Agpat5, Q8CGN6); Phosphatidate cytidylyltransferase 2 (Cds2, Q99L43); Phosphatidate cytidylyltransferase 2 (Cds2, Q6NSU1); CDP-diacylglycerol--glycerol-3-phosphate 3-phosphatidyltransferase, mitochondrial (Pgs1, Q8BHF7); CDP-diacylglycerol--glycerol-3-phosphate 3-phosphatidyltransferase, mitochondrial (Pgs1, Q8R4R7); Phosphatidylglycerophosphatase and protein-tyrosine phosphatase 1 (Ptpmt1, Q66GT5); Phosphatidylglycerophosphatase and protein-tyrosine phosphatase 1 (Ptpmt1, Q9D622); Glycerol-3-phosphate acyltransferase; Cardiolipin synthase

Genes in the diagram
Gpam, Crls1

Metabolites
CDP-DG(i-22:0/a-25:0); Coenzyme A; Cytidine monophosphate; Cytidine triphosphate; Dihydroxyacetone phosphate; Glycerol 3-phosphate; Hydrogen Ion; LysoPA(8:0/0:0); NAD; NADH; Octanoyl-CoA; PA(8:0/15:0); Pentadecanoyl-CoA; PG(16:0/16:0); Phosphate; Pyrophosphate; Water

Reactions among these elements
1. Dihydroxyacetone phosphate + NADH => Glycerol 3-phosphate + NAD; catalyst: Glycerol-3-phosphate dehydrogenase [NAD(+)], cytoplasmic (Gpd1)
2. Octanoyl-CoA + Glycerol 3-phosphate => Coenzyme A + LysoPA(8:0/0:0); catalyst: Glycerol-3-phosphate acyltransferase (Gpam)
3. LysoPA(8:0/0:0) + Pentadecanoyl-CoA => Coenzyme A + PA(8:0/15:0); catalyst: 1-Acyl-sn-glycerol-3-phosphate acyltransferase epsilon

References
PMID 3027100, PMID 3755721, PMID 3015943, PMID 1721057, PMID 16682971, PMID 16141072